One subsystem of AGORA2 Streptococcus agalactiae LMG 15094, a genome-scale metabolic model of Streptococcus agalactiae LMG 15094, version 2.01: 10 reactions and 11 genes.

reaction | equation | compartment | EC | gene rule | PMID
2 dehydropantoate formaldehyde lyase 3 methyl 2 oxobutanoate forming | 2-Dehydropantoate ⇌ 3-methyl-2-oxobutanoate + formaldehyde | cytosol | - | SAG0090_RS113835 | -
acyl-carrier protein synthase | apoprotein + CoA → acyl carrier protein + H+ + adenosine 3,5-bismonophosphate(4-) | cytosol | 2.7.8.7 | SAG0090_RS111630 or (WP_000448265.1 or SAG0090_RS111705) | -
2-dehydropantoate 2-reductase | 2-Dehydropantoate + H+ + NADPH → NADP+ + (R)-Pantoate | cytosol | 1.1.1.169 | 1154823.3.1856.peg | -
Pantothenate Kinase | ATP + (R)-Pantothenate → D-4-Phosphopantothenate + ADP + H+ | cytosol | 2.7.1.33 | 1154823.3.861_7.peg | -
Phosphopantothenate-Cysteine Ligase | D-4-Phosphopantothenate + ATP + L-cysteine → N-((R)-4-Phosphopantothenoyl)-L-cysteine + AMP + H+ + Diphosphate | cytosol | 6.3.2.-, 6.3.2.5 | SAG0090_RS115095 | -
Phosphopantothenoylcysteine Decarboxylase | N-((R)-4-Phosphopantothenoyl)-L-cysteine + H+ → CO2 + Pantetheine 4-phosphate | cytosol | 4.1.1.36 | 1154823.3.984.peg | -
Phosphopantetheine Adenylyltransferase (Ec 2.7.7.3) | ATP + H+ + Pantetheine 4-phosphate → Dephospho-CoA + Diphosphate | cytosol | - | 1154823.3.1487_15.peg | -
Dephospho Coenzyme A Kinase | ATP + Dephospho-CoA → ADP + CoA + H+ | cytosol | 2.7.1.24 | 1154823.3.13_12.peg | -
ATP:Pantothenate 4-Phosphotransferase | ATP + pantetheine ⇌ ADP + H+ + Pantetheine 4-phosphate | cytosol | 2.7.1.33 | 1154823.3.861_7.peg | -
(R)-4-Phosphopantothenate:L-Cysteine Ligase Ec:6.3.2.5 | D-4-Phosphopantothenate + CTP + L-cysteine → N-((R)-4-Phosphopantothenoyl)-L-cysteine + CMP + H+ + Diphosphate | cytosol | 6.3.2.5 | 1154823.3.983.peg | -

Subsystem: CoA synthesis